Exchange and demand reactions in Ligilactobacillus salivarius
Subsystem of Lactobacillus salivarius strain CCuG47826 (Tjmoutinho/Lactobacillus), a genome-scale metabolic model of Ligilactobacillus salivarius. It holds 89 reactions.

Boundary reactions, extracellular, both ways: H+; L-methionine R-oxide; Pb; Glycine; L-alanylglycine; ala-L-Thr-L; ala-L-glu-L; Salicin; Cd2+; GLUM; D-Fructose; H2O; L-Glutamate; Na+; Cu2+; Glycerol-3-phosphate; D-Mannitol; Cys-Gly; NH3; Maltose; Glycerol; Gly-Met; Phosphate; L-Methionine; Zn2+; ala-L-asp-L; Sucrose; Dulcose; Gly-Phe; D-Serine; L-Serine; D-Methionine; N-Acetyl-D-glucosamine; Butyro-betaine; Gly-Cys; Ursin; XAN; Gly-Gln; Riboflavin; Sorbitol; D-Alanine; Mg; L-Malate; D-Mannose; L-Lysine; BET; Gly-Tyr; fe3; Mn2+; Co2+; ARSENOBETAINE; L-Methionine S-oxide; Cl-; 2-Oxoglutarate; Hg2+; Ala-Leu; gly-asp-L; D-Glucose; TRHL; HYXN; crotonobetaine; gly-pro-L; Gly-Leu; BIOT; O2; gly-glu-L; Ala-Gln; Uracil; met-L-ala-L; gly-asn-L; K+; Ala-His; CELB; CO2; PAN; Folate; Nicotinamide ribonucleotide; Menaquinone 7; L-Valine; Spermidine; Sulfate; Heme; Thiamin; L-Isoleucine; Lanosterol; ocdca; L-Tryptophan; Ca2+.
Boundary reactions, cytosol, both ways: Biomass.